One subsystem of AGORA2 Lactobacillus fermentum ATCC 14931, a genome-scale metabolic model of Lactobacillus fermentum ATCC 14931, version 2.01: 113 reactions and 9 genes.
Reactions are grouped by the subsystem they have in other AGORA2 strains.

1. 2-methylpropionyl-ACPmalonyl-[acyl-carrier-protein] C-acyltransferase (decarboxylating), EC 2.3.1.41
   2-methylpropionyl-ACP,isobutyryl-ACP + H+ + Malonyl-[acyl-carrier protein] => 4-methyl-3-oxo-pentanoyl-ACP + acyl carrier protein + CO2  (cytoplasm)
   Genes: 525325.3.peg.761 and 525325.3.peg.765

2. 4-methyl-3-oxo-pentanoyl-ACPNADP+ oxidoreductase, EC 1.1.1.100
   4-methyl-3-oxo-pentanoyl-ACP + H+ + NADPH <=> 4-methyl-3-hydroxy-pentanoyl-ACP + NADP+  (cytoplasm)
   Genes: 525325.3.peg.7 and 525325.3.peg.764 and 525325.3.peg.8

3. 4-methyl-3-hydroxy-pentanoyl-ACP hydro-lyase, EC 4.2.1.59
   4-methyl-3-hydroxy-pentanoyl-ACP => 4-methyl-trans-pent-2-enoyl-ACP + H2O  (cytoplasm)
   Genes: 525325.3.peg.759 or 525325.3.peg.767

4. 4-methyl-trans-pent-2-enoyl-ACPNAD+ oxidoreductase (A-specific), EC 1.3.1.9
   4-methyl-trans-pent-2-enoyl-ACP + H+ + NADH => 4-methyl-pentanoyl-ACP + NAD+  (cytoplasm)
   Genes: 525325.3.peg.771

5. 4-methyl-pentanoyl-ACPmalonyl-[acyl-carrier-protein] C-acyltransferase (decarboxylating), EC 2.3.1.41
   4-methyl-pentanoyl-ACP + H+ + Malonyl-[acyl-carrier protein] => 6-methyl-3-oxo-heptanoyl-ACP + acyl carrier protein + CO2  (cytoplasm)
   Genes: 525325.3.peg.761 and 525325.3.peg.765

6. 6-methyl-3-oxo-heptanoyl-ACPNADP+ oxidoreductase, EC 1.1.1.100
   6-methyl-3-oxo-heptanoyl-ACP + H+ + NADPH <=> 6-methyl-3-hydroxy-heptanoyl-ACP + NADP+  (cytoplasm)
   Genes: 525325.3.peg.7 and 525325.3.peg.764 and 525325.3.peg.8

7. 6-methyl-3-hydroxy-heptanoyl-ACP hydro-lyase, EC 4.2.1.59
   6-methyl-3-hydroxy-heptanoyl-ACP => 6-methyl-trans-hept-2-enoyl-ACP + H2O  (cytoplasm)
   Genes: 525325.3.peg.759 or 525325.3.peg.767

8. 6-methyl-trans-hept-2-enoyl-ACPNAD+ oxidoreductase (A-specific), EC 1.3.1.9
   6-methyl-trans-hept-2-enoyl-ACP + H+ + NADH => 6-methyl-heptanoyl-ACP + NAD+  (cytoplasm)
   Genes: 525325.3.peg.771

9. 6-methyl-heptanoyl-ACPmalonyl-[acyl-carrier-protein] C-acyltransferase (decarboxylating), EC 2.3.1.41
   6-methyl-heptanoyl-ACP + H+ + Malonyl-[acyl-carrier protein] => 8-methyl-3-oxo-nonanoyl-ACP + acyl carrier protein + CO2  (cytoplasm)
   Genes: 525325.3.peg.761 and 525325.3.peg.765

10. 8-methyl-3-oxo-nonanoyl-ACPNADP+ oxidoreductase, EC 1.1.1.100
   8-methyl-3-oxo-nonanoyl-ACP + H+ + NADPH <=> 8-methyl-3-hydroxy-nonanoyl-ACP + NADP+  (cytoplasm)
   Genes: 525325.3.peg.7 and 525325.3.peg.764 and 525325.3.peg.8

11. 8-methyl-3-hydroxy-nonanoyl-ACP hydro-lyase, EC 4.2.1.59
   8-methyl-3-hydroxy-nonanoyl-ACP => 8-methyl-trans-non-2-enoyl-ACP + H2O  (cytoplasm)
   Genes: 525325.3.peg.759 or 525325.3.peg.767

12. 8-methyl-trans-non-2-enoyl-ACPNAD+ oxidoreductase (A-specific), EC 1.3.1.9
   8-methyl-trans-non-2-enoyl-ACP + H+ + NADH => 8-methyl-nonanoyl-ACP + NAD+  (cytoplasm)
   Genes: 525325.3.peg.771

13. 8-methyl-nonanoyl-ACPmalonyl-[acyl-carrier-protein] C-acyltransferase (decarboxylating), EC 2.3.1.41
   8-methyl-nonanoyl-ACP + H+ + Malonyl-[acyl-carrier protein] => 10-methyl-3-oxo-undecanoyl-ACP + acyl carrier protein + CO2  (cytoplasm)
   Genes: 525325.3.peg.761 and 525325.3.peg.765

14. 10-methyl-3-oxo-undecanoyl-ACPNADP+ oxidoreductase, EC 1.1.1.100
   10-methyl-3-oxo-undecanoyl-ACP + H+ + NADPH <=> 10-methyl-3-hydroxy-undecanoyl-ACP + NADP+  (cytoplasm)
   Genes: 525325.3.peg.7 and 525325.3.peg.764 and 525325.3.peg.8

15. 10-methyl-3-hydroxy-undecanoyl-ACP hydro-lyase, EC 4.2.1.59
   10-methyl-3-hydroxy-undecanoyl-ACP => 10-methyl-trans-undec-2-enoyl-ACP + H2O  (cytoplasm)
   Genes: 525325.3.peg.759 or 525325.3.peg.767

16. 10-methyl-trans-undec-2-enoyl-ACPNAD+ oxidoreductase (A-specific), EC 1.3.1.9
   10-methyl-trans-undec-2-enoyl-ACP + H+ + NADH => 10-methyl-undecanoyl-ACP + NAD+  (cytoplasm)
   Genes: 525325.3.peg.771

17. 10-methyl-undecanoyl-ACPmalonyl-[acyl-carrier-protein] C-acyltransferase (decarboxylating), EC 2.3.1.41
   10-methyl-undecanoyl-ACP + H+ + Malonyl-[acyl-carrier protein] => 12-methyl-3-oxo-tridecanoyl-ACP + acyl carrier protein + CO2  (cytoplasm)
   Genes: 525325.3.peg.761 and 525325.3.peg.765

18. 12-methyl-3-oxo-tridecanoyl-ACPNADP+ oxidoreductase, EC 1.1.1.100
   12-methyl-3-oxo-tridecanoyl-ACP + H+ + NADPH <=> 12-methyl-3-hydroxy-tridecanoyl-ACP + NADP+  (cytoplasm)
   Genes: 525325.3.peg.7 and 525325.3.peg.764 and 525325.3.peg.8

19. 12-methyl-3-hydroxy-tridecanoyl-ACP hydro-lyase, EC 4.2.1.59
   12-methyl-3-hydroxy-tridecanoyl-ACP => 12-methyl-trans-tridec-2-enoyl-ACP + H2O  (cytoplasm)
   Genes: 525325.3.peg.759 or 525325.3.peg.767

20. 12-methyl-trans-tridec-2-enoyl-ACPNAD+ oxidoreductase (A-specific), EC 1.3.1.9
   12-methyl-trans-tridec-2-enoyl-ACP + H+ + NADH => 12-methyl-tridecanoyl-ACP + NAD+  (cytoplasm)
   Genes: 525325.3.peg.771

21. 12-methyl-tridecanoyl-ACPmalonyl-[acyl-carrier-protein] C-acyltransferase (decarboxylating), EC 2.3.1.41
   12-methyl-tridecanoyl-ACP + H+ + Malonyl-[acyl-carrier protein] => 14-methyl-3-oxo-pentadecanoyl-ACP + acyl carrier protein + CO2  (cytoplasm)
   Genes: 525325.3.peg.761 and 525325.3.peg.765

22. 14-methyl-3-oxo-pentadecanoyl-ACPNADP+ oxidoreductase, EC 1.1.1.100
   14-methyl-3-oxo-pentadecanoyl-ACP + H+ + NADPH <=> 14-methyl-3-hydroxy-pentadecanoyl-ACP + NADP+  (cytoplasm)
   Genes: 525325.3.peg.7 and 525325.3.peg.764 and 525325.3.peg.8

23. 14-methyl-3-hydroxy-pentadecanoyl-ACP hydro-lyase, EC 4.2.1.59
   14-methyl-3-hydroxy-pentadecanoyl-ACP => 14-methyl-trans-pentadec-2-enoyl-ACP + H2O  (cytoplasm)
   Genes: 525325.3.peg.759 or 525325.3.peg.767

24. 14-methyl-trans-pentadec-2-enoyl-ACPNAD+ oxidoreductase (A-specific), EC 1.3.1.9
   14-methyl-trans-pentadec-2-enoyl-ACP + H+ + NADH => 14-methyl-pentadecanoyl-ACP + NAD+  (cytoplasm)
   Genes: 525325.3.peg.771

25. 3-methylbutanoyl-ACPmalonyl-[acyl-carrier-protein] C-acyltransferase (decarboxylating), EC 2.3.1.41
   3-methylbutanoyl-ACP,isovaleryl-ACP + H+ + Malonyl-[acyl-carrier protein] => 5-methyl-3-oxo-hexanoyl-ACP + acyl carrier protein + CO2  (cytoplasm)
   Genes: 525325.3.peg.761 and 525325.3.peg.765

26. 5-methyl-3-oxo-hexanoyl-ACPNADP+ oxidoreductase, EC 1.1.1.100
   5-methyl-3-oxo-hexanoyl-ACP + H+ + NADPH <=> 5-methyl-3-hydroxy-hexanoyl-ACP + NADP+  (cytoplasm)
   Genes: 525325.3.peg.7 and 525325.3.peg.764 and 525325.3.peg.8

27. 5-methyl-3-hydroxy-hexanoyl-ACP hydro-lyase, EC 4.2.1.59
   5-methyl-3-hydroxy-hexanoyl-ACP => 5-methyl-trans-hex-2-enoyl-ACP + H2O  (cytoplasm)
   Genes: 525325.3.peg.759 or 525325.3.peg.767

28. 5-methyl-trans-hex-2-enoyl-ACPNAD+ oxidoreductase (A-specific), EC 1.3.1.9
   5-methyl-trans-hex-2-enoyl-ACP + H+ + NADH => 5-methyl-hexanoyl-ACP + NAD+  (cytoplasm)
   Genes: 525325.3.peg.771

29. 5-methyl-hexanoyl-ACPmalonyl-[acyl-carrier-protein] C-acyltransferase (decarboxylating), EC 2.3.1.41
   5-methyl-hexanoyl-ACP + H+ + Malonyl-[acyl-carrier protein] => 7-methyl-3-oxo-octanoyl-ACP + acyl carrier protein + CO2  (cytoplasm)
   Genes: 525325.3.peg.761 and 525325.3.peg.765

30. 7-methyl-3-oxo-octanoyl-ACPNADP+ oxidoreductase, EC 1.1.1.100
   7-methyl-3-oxo-octanoyl-ACP + H+ + NADPH <=> 7-methyl-3-hydroxy-octanoyl-ACP + NADP+  (cytoplasm)
   Genes: 525325.3.peg.7 and 525325.3.peg.764 and 525325.3.peg.8

31. 7-methyl-3-hydroxy-octanoyl-ACP hydro-lyase, EC 4.2.1.59
   7-methyl-3-hydroxy-octanoyl-ACP => 7-methyl-trans-oct-2-enoyl-ACP + H2O  (cytoplasm)
   Genes: 525325.3.peg.759 or 525325.3.peg.767

32. 7-methyl-trans-oct-2-enoyl-ACPNAD+ oxidoreductase (A-specific), EC 1.3.1.9
   7-methyl-trans-oct-2-enoyl-ACP + H+ + NADH => 7-methyl-octanoyl-ACP + NAD+  (cytoplasm)
   Genes: 525325.3.peg.771

33. 7-methyl-octanoyl-ACPmalonyl-[acyl-carrier-protein] C-acyltransferase (decarboxylating), EC 2.3.1.41
   7-methyl-octanoyl-ACP + H+ + Malonyl-[acyl-carrier protein] => 9-methyl-3-oxo-decanoyl-ACP + acyl carrier protein + CO2  (cytoplasm)
   Genes: 525325.3.peg.761 and 525325.3.peg.765

34. 9-methyl-3-oxo-decanoyl-ACPNADP+ oxidoreductase, EC 1.1.1.100
   9-methyl-3-oxo-decanoyl-ACP + H+ + NADPH <=> 9-methyl-3-hydroxy-decanoyl-ACP + NADP+  (cytoplasm)
   Genes: 525325.3.peg.7 and 525325.3.peg.764 and 525325.3.peg.8

35. 9-methyl-3-hydroxy-decanoyl-ACP hydro-lyase, EC 4.2.1.59
   9-methyl-3-hydroxy-decanoyl-ACP => 9-methyl-trans-dec-2-enoyl-ACP + H2O  (cytoplasm)
   Genes: 525325.3.peg.759 or 525325.3.peg.767

36. 9-methyl-trans-dec-2-enoyl-ACPNAD+ oxidoreductase (A-specific), EC 1.3.1.9
   9-methyl-trans-dec-2-enoyl-ACP + H+ + NADH => 9-methyl-decanoyl-ACP + NAD+  (cytoplasm)
   Genes: 525325.3.peg.771

37. 9-methyl-decanoyl-ACPmalonyl-[acyl-carrier-protein] C-acyltransferase (decarboxylating), EC 2.3.1.41
   9-methyl-decanoyl-ACP + H+ + Malonyl-[acyl-carrier protein] => 11-methyl-3-oxo-dodecanoyl-ACP + acyl carrier protein + CO2  (cytoplasm)
   Genes: 525325.3.peg.761 and 525325.3.peg.765

38. 11-methyl-3-oxo-dodecanoyl-ACPNADP+ oxidoreductase, EC 1.1.1.100
   11-methyl-3-oxo-dodecanoyl-ACP + H+ + NADPH <=> 11-methyl-3-hydroxy-dodecanoyl-ACP + NADP+  (cytoplasm)
   Genes: 525325.3.peg.7 and 525325.3.peg.764 and 525325.3.peg.8

39. 11-methyl-3-hydroxy-dodecanoyl-ACP hydro-lyase, EC 4.2.1.59
   11-methyl-3-hydroxy-dodecanoyl-ACP => 11-methyl-trans-dodec-2-enoyl-ACP + H2O  (cytoplasm)
   Genes: 525325.3.peg.759 or 525325.3.peg.767

40. 11-methyl-trans-dodec-2-enoyl-ACPNAD+ oxidoreductase (A-specific), EC 1.3.1.9
   11-methyl-trans-dodec-2-enoyl-ACP + H+ + NADH => 11-methyl-dodecanoyl-ACP + NAD+  (cytoplasm)
   Genes: 525325.3.peg.771

41. 11-methyl-dodecanoyl-ACPmalonyl-[acyl-carrier-protein] C-acyltransferase (decarboxylating), EC 2.3.1.41
   11-methyl-dodecanoyl-ACP + H+ + Malonyl-[acyl-carrier protein] => 13-methyl-3-oxo-tetra-decanoyl-ACP + acyl carrier protein + CO2  (cytoplasm)
   Genes: 525325.3.peg.761 and 525325.3.peg.765

42. 13-methyl-3-oxo-tetra-decanoyl-ACPNADP+ oxidoreductase, EC 1.1.1.100
   13-methyl-3-oxo-tetra-decanoyl-ACP + H+ + NADPH <=> 13-methyl-3-hydroxy-tetra-decanoyl-ACP + NADP+  (cytoplasm)
   Genes: 525325.3.peg.7 and 525325.3.peg.764 and 525325.3.peg.8

43. 13-methyl-3-hydroxy-tetra-decanoyl-ACP hydro-lyase, EC 4.2.1.59
   13-methyl-3-hydroxy-tetra-decanoyl-ACP => 13-methyl-trans-tetra-dec-2-enoyl-ACP + H2O  (cytoplasm)
   Genes: 525325.3.peg.759 or 525325.3.peg.767

44. 13-methyl-trans-tetra-dec-2-enoyl-ACPNAD+ oxidoreductase (A-specific), EC 1.3.1.9
   13-methyl-trans-tetra-dec-2-enoyl-ACP + H+ + NADH => 13-methyl-tetra-decanoyl-ACP + NAD+  (cytoplasm)
   Genes: 525325.3.peg.771

45. 13-methyl-tetra-decanoyl-ACPmalonyl-[acyl-carrier-protein] C-acyltransferase (decarboxylating), EC 2.3.1.41
   13-methyl-tetra-decanoyl-ACP + H+ + Malonyl-[acyl-carrier protein] => 15-methyl-3-oxo-hexa-decanoyl-ACP + acyl carrier protein + CO2  (cytoplasm)
   Genes: 525325.3.peg.761 and 525325.3.peg.765

46. 15-methyl-3-oxo-hexa-decanoyl-ACPNADP+ oxidoreductase, EC 1.1.1.100
   15-methyl-3-oxo-hexa-decanoyl-ACP + H+ + NADPH <=> 15-methyl-3-hydroxy-hexa-decanoyl-ACP + NADP+  (cytoplasm)
   Genes: 525325.3.peg.7 and 525325.3.peg.764 and 525325.3.peg.8

47. 15-methyl-3-hydroxy-hexa-decanoyl-ACP hydro-lyase, EC 4.2.1.59
   15-methyl-3-hydroxy-hexa-decanoyl-ACP => 15-methyl-trans-hexa-dec-2-enoyl-ACP + H2O  (cytoplasm)
   Genes: 525325.3.peg.759 or 525325.3.peg.767

48. 15-methyl-trans-hexa-dec-2-enoyl-ACPNAD+ oxidoreductase (A-specific), EC 1.3.1.9
   15-methyl-trans-hexa-dec-2-enoyl-ACP + H+ + NADH => 15-methyl-hexa-decanoyl-ACP + NAD+  (cytoplasm)
   Genes: 525325.3.peg.771

49. 4-methyl-3-oxo-hexanoyl-ACPmalonyl-[acyl-carrier-protein] C-acyltransferase (decarboxylating), EC 2.3.1.41
   2-methylbutanoyl-ACP,2-methylbutyryl-ACP + H+ + Malonyl-[acyl-carrier protein] => 4-methyl-3-oxo-hexanoyl-ACP + acyl carrier protein + CO2  (cytoplasm)
   Genes: 525325.3.peg.761 and 525325.3.peg.765

50. 4-methyl-3-oxo-hexanoyl-ACPNADP+ oxidoreductase, EC 1.1.1.100
   4-methyl-3-oxo-hexanoyl-ACP + H+ + NADPH <=> 4-methyl-3-hydroxy-hexanoyl-ACP + NADP+  (cytoplasm)
   Genes: 525325.3.peg.7 and 525325.3.peg.764 and 525325.3.peg.8

51. 4-methyl-3-hydroxy-hexanoyl-ACP hydro-lyase, EC 4.2.1.59
   4-methyl-3-hydroxy-hexanoyl-ACP => 4-methyl-trans-hex-2-enoyl-ACP + H2O  (cytoplasm)
   Genes: 525325.3.peg.759 or 525325.3.peg.767

52. 4-methyl-trans-hex-2-enoyl-ACPNAD+ oxidoreductase (A-specific), EC 1.3.1.9
   4-methyl-trans-hex-2-enoyl-ACP + H+ + NADH => 4-methyl-hexanoyl-ACP + NAD+  (cytoplasm)
   Genes: 525325.3.peg.771

53. 4-methyl-hexanoyl-ACPmalonyl-[acyl-carrier-protein] C-acyltransferase (decarboxylating), EC 2.3.1.41
   4-methyl-hexanoyl-ACP + H+ + Malonyl-[acyl-carrier protein] => 6-methyl-3-oxo-octanoyl-ACP + acyl carrier protein + CO2  (cytoplasm)
   Genes: 525325.3.peg.761 and 525325.3.peg.765

54. 6-methyl-3-oxo-octanoyl-ACPNADP+ oxidoreductase, EC 1.1.1.100
   6-methyl-3-oxo-octanoyl-ACP + H+ + NADPH <=> 6-methyl-3-hydroxy-octanoyl-ACP + NADP+  (cytoplasm)
   Genes: 525325.3.peg.7 and 525325.3.peg.764 and 525325.3.peg.8

55. 6-methyl-3-hydroxy-octanoyl-ACP hydro-lyase, EC 4.2.1.59
   6-methyl-3-hydroxy-octanoyl-ACP => 6-methyl-trans-oct-2-enoyl-ACP + H2O  (cytoplasm)
   Genes: 525325.3.peg.759 or 525325.3.peg.767

56. 6-methyl-trans-oct-2-enoyl-ACPNAD+ oxidoreductase (A-specific), EC 1.3.1.9
   6-methyl-trans-oct-2-enoyl-ACP + H+ + NADH => 6-methyl-octanoyl-ACP + NAD+  (cytoplasm)
   Genes: 525325.3.peg.771

57. 6-methyl-octanoyl-ACPmalonyl-[acyl-carrier-protein] C-acyltransferase (decarboxylating), EC 2.3.1.41
   6-methyl-octanoyl-ACP + H+ + Malonyl-[acyl-carrier protein] => 8-methyl-3-oxo-decanoyl-ACP + acyl carrier protein + CO2  (cytoplasm)
   Genes: 525325.3.peg.761 and 525325.3.peg.765

58. 8-methyl-3-oxo-decanoyl-ACPNADP+ oxidoreductase, EC 1.1.1.100
   8-methyl-3-oxo-decanoyl-ACP + H+ + NADPH <=> 8-methyl-3-hydroxy-decanoyl-ACP + NADP+  (cytoplasm)
   Genes: 525325.3.peg.7 and 525325.3.peg.764 and 525325.3.peg.8

59. 8-methyl-3-hydroxy-decanoyl-ACP hydro-lyase, EC 4.2.1.59
   8-methyl-3-hydroxy-decanoyl-ACP => 8-methyl-trans-dec-2-enoyl-ACP + H2O  (cytoplasm)
   Genes: 525325.3.peg.759 or 525325.3.peg.767

60. 8-methyl-trans-dec-2-enoyl-ACPNAD+ oxidoreductase (A-specific), EC 1.3.1.9
   8-methyl-trans-dec-2-enoyl-ACP + H+ + NADH => 8-methyl-decanoyl-ACP + NAD+  (cytoplasm)
   Genes: 525325.3.peg.771

61. 8-methyl-decanoyl-ACPmalonyl-[acyl-carrier-protein] C-acyltransferase (decarboxylating), EC 2.3.1.41
   8-methyl-decanoyl-ACP + H+ + Malonyl-[acyl-carrier protein] => 10-methyl-3-oxo-dodecanoyl-ACP + acyl carrier protein + CO2  (cytoplasm)
   Genes: 525325.3.peg.761 and 525325.3.peg.765

62. 10-methyl-3-oxo-dodecanoyl-ACPNADP+ oxidoreductase, EC 1.1.1.100
   10-methyl-3-oxo-dodecanoyl-ACP + H+ + NADPH <=> 10-methyl-3-hydroxy-dodecanoyl-ACP + NADP+  (cytoplasm)
   Genes: 525325.3.peg.7 and 525325.3.peg.764 and 525325.3.peg.8

63. 10-methyl-3-hydroxy-dodecanoyl-ACP hydro-lyase, EC 4.2.1.59
   10-methyl-3-hydroxy-dodecanoyl-ACP => 10-methyl-trans-dodec-2-enoyl-ACP + H2O  (cytoplasm)
   Genes: 525325.3.peg.759 or 525325.3.peg.767

64. 10-methyl-trans-dodec-2-enoyl-ACPNAD+ oxidoreductase (A-specific), EC 1.3.1.9
   10-methyl-trans-dodec-2-enoyl-ACP + H+ + NADH => 10-methyl-dodecanoyl-ACP + NAD+  (cytoplasm)
   Genes: 525325.3.peg.771

65. 10-methyl-dodecanoyl-ACPmalonyl-[acyl-carrier-protein] C-acyltransferase (decarboxylating), EC 2.3.1.41
   10-methyl-dodecanoyl-ACP + H+ + Malonyl-[acyl-carrier protein] => 12-methyl-3-oxo-tetra-decanoyl-ACP + acyl carrier protein + CO2  (cytoplasm)
   Genes: 525325.3.peg.761 and 525325.3.peg.765

66. 12-methyl-3-oxo-tetra-decanoyl-ACPNADP+ oxidoreductase, EC 1.1.1.100
   12-methyl-3-oxo-tetra-decanoyl-ACP + H+ + NADPH <=> 12-methyl-3-hydroxy-tetra-decanoyl-ACP + NADP+  (cytoplasm)
   Genes: 525325.3.peg.7 and 525325.3.peg.764 and 525325.3.peg.8

67. 12-methyl-3-hydroxy-tetra-decanoyl-ACP hydro-lyase, EC 4.2.1.59
   12-methyl-3-hydroxy-tetra-decanoyl-ACP => 12-methyl-trans-tetra-dec-2-enoyl-ACP + H2O  (cytoplasm)
   Genes: 525325.3.peg.759 or 525325.3.peg.767

68. 12-methyl-trans-tetra-dec-2-enoyl-ACPNAD+ oxidoreductase (A-specific), EC 1.3.1.9
   12-methyl-trans-tetra-dec-2-enoyl-ACP + H+ + NADH => 12-methyl-tetra-decanoyl-ACP + NAD+  (cytoplasm)
   Genes: 525325.3.peg.771

69. 12-methyl-tetra-decanoyl-ACPmalonyl-[acyl-carrier-protein] C-acyltransferase (decarboxylating), EC 2.3.1.41
   12-methyl-tetra-decanoyl-ACP + H+ + Malonyl-[acyl-carrier protein] => 14-methyl-3-oxo-hexa-decanoyl-ACP + acyl carrier protein + CO2  (cytoplasm)
   Genes: 525325.3.peg.761 and 525325.3.peg.765

70. 14-methyl-3-oxo-hexa-decanoyl-ACPNADP+ oxidoreductase, EC 1.1.1.100
   14-methyl-3-oxo-hexa-decanoyl-ACP + H+ + NADPH <=> 14-methyl-3-hydroxy-hexa-decanoyl-ACP + NADP+  (cytoplasm)
   Genes: 525325.3.peg.7 and 525325.3.peg.764 and 525325.3.peg.8

71. 14-methyl-3-hydroxy-hexa-decanoyl-ACP hydro-lyase, EC 4.2.1.59
   14-methyl-3-hydroxy-hexa-decanoyl-ACP => 14-methyl-trans-hexa-dec-2-enoyl-ACP + H2O  (cytoplasm)
   Genes: 525325.3.peg.759 or 525325.3.peg.767

72. 14-methyl-trans-hexa-dec-2-enoyl-ACPNAD+ oxidoreductase (A-specific), EC 1.3.1.9
   14-methyl-trans-hexa-dec-2-enoyl-ACP + H+ + NADH => 14-methyl-hexa-decanoyl-ACP + NAD+  (cytoplasm)
   Genes: 525325.3.peg.771

73. 3-hydroxyacyl-CoA dehydrogenase (acetoacetyl-CoA), EC 1.1.1.35
   Acetoacetyl-CoA + H+ + NADH <=> (S)-3-hydroxybutanoyl-CoA(4-) + NAD+  (cytoplasm)
   Genes: 525325.3.peg.1007

74. 3-hydroxyacyl-CoA dehydrogenase (3-oxohexanoyl-CoA), EC 1.1.1.35
   3-Oxohexanoyl-CoA + H+ + NADH <=> (S)-3-Hydroxyhexanoyl-CoA + NAD+  (cytoplasm)
   Genes: 525325.3.peg.1007

75. 3-hydroxyacyl-CoA dehydrogenase (3-oxooctanoyl-CoA), EC 1.1.1.35
   3-Oxooctanoyl-CoA + H+ + NADH <=> (S)-3-Hydroxyoctanoyl-CoA + NAD+  (cytoplasm)
   Genes: 525325.3.peg.1007

76. 3-hydroxyacyl-CoA dehydrogenase (3-oxodecanoyl-CoA), EC 1.1.1.35
   3-Oxodecanoyl-CoA + H+ + NADH <=> (S)-3-Hydroxydecanoyl-CoA + NAD+  (cytoplasm)
   Genes: 525325.3.peg.1007

77. 3-hydroxyacyl-CoA dehydrogenase (3-oxododecanoyl-CoA), EC 1.1.1.35
   3-Oxododecanoyl-CoA + H+ + NADH <=> (S)-3-Hydroxydodecanoyl-CoA + NAD+  (cytoplasm)
   Genes: 525325.3.peg.1007

78. 3-hydroxyacyl-CoA dehydrogenase (3-oxotetradecanoyl-CoA), EC 1.1.1.35
   3-Oxotetradecanoyl-CoA + H+ + NADH <=> (S)-3-Hydroxytetradecanoyl-CoA + NAD+  (cytoplasm)
   Genes: 525325.3.peg.1007

79. 3-hydroxyacyl-CoA dehydrogenase (3-oxohexadecanoyl-CoA), EC 1.1.1.35
   3-oxopalmitoyl-CoA(4-) + H+ + NADH <=> (S)-3-Hydroxyhexadecanoyl-CoA + NAD+  (cytoplasm)
   Genes: 525325.3.peg.1007

80. 3-hydroxyacyl-CoA dehydrogenase (2-Methylacetoacetyl-CoA), EC 1.1.1.35
   (2S,3S)-3-hydroxy-2-methylbutanoyl-CoA(4-) + NAD+ <=> 2-methylacetoacetyl-CoA(4-) + H+ + NADH  (cytoplasm)
   Genes: 525325.3.peg.1007

81. 3-hydroxyadipyl-CoA dehydrogenase (NADH), EC 1.1.1.35
   (3S)-3-Hydroxyadipyl-CoA + NAD+ => H+ + NADH + 3-Oxoadipyl-CoA  (cytoplasm)
   Genes: 525325.3.peg.1007

82. beta-ketoacyl-ACP synthase, EC 2.3.1.41
   Acetyl-ACP + H+ + Malonyl-[acyl-carrier protein] => acyl carrier protein + Acetoacetyl-ACP + CO2  (cytoplasm)
   Genes: 525325.3.peg.761 and 525325.3.peg.765

83. 3-oxoacyl-[acyl-carrier-protein] reductase (n-C4:0), EC 1.1.1.100
   Acetoacetyl-ACP + H+ + NADPH <=> (3R)-3-Hydroxyacyl-[acyl-carrier protein] + NADP+  (cytoplasm)
   Genes: 525325.3.peg.7 and 525325.3.peg.764 and 525325.3.peg.8

84. 3-hydroxyacyl-[acyl-carrier-protein] dehydratase (n-C4:0), EC 4.2.1.59
   (3R)-3-Hydroxyacyl-[acyl-carrier protein] => But-2-enoyl-[acyl-carrier protein] + H2O  (cytoplasm)
   Genes: 525325.3.peg.759 or 525325.3.peg.767

85. enoyl-[acyl-carrier-protein] reductase (NADH) (n-C4:0), EC 1.3.1.9
   But-2-enoyl-[acyl-carrier protein] + H+ + NADH => Butyryl-ACP (n-C4:0ACP) + NAD+  (cytoplasm)
   Genes: 525325.3.peg.771

86. 3-oxoacyl-[acyl-carrier-protein] synthase (n-C6:0), EC 2.3.1.41
   Butyryl-ACP (n-C4:0ACP) + H+ + Malonyl-[acyl-carrier protein] => 3-Oxohexanoyl-[acyl-carrier protein] + acyl carrier protein + CO2  (cytoplasm)
   Genes: 525325.3.peg.761 and 525325.3.peg.765

87. 3-oxoacyl-[acyl-carrier-protein] reductase (n-C6:0), EC 1.1.1.100
   3-Oxohexanoyl-[acyl-carrier protein] + H+ + NADPH <=> (R)-3-Hydroxyhexanoyl-[acyl-carrier protein] + NADP+  (cytoplasm)
   Genes: 525325.3.peg.7 and 525325.3.peg.764 and 525325.3.peg.8

88. 3-hydroxyacyl-[acyl-carrier-protein] dehydratase (n-C6:0), EC 4.2.1.59
   (R)-3-Hydroxyhexanoyl-[acyl-carrier protein] => H2O + trans-Hex-2-enoyl-[acyl-carrier protein]  (cytoplasm)
   Genes: 525325.3.peg.759 or 525325.3.peg.767

89. enoyl-[acyl-carrier-protein] reductase (NADH) (n-C6:0), EC 1.3.1.9
   H+ + NADH + trans-Hex-2-enoyl-[acyl-carrier protein] => Hexanoyl-ACP (n-C6:0ACP) + NAD+  (cytoplasm)
   Genes: 525325.3.peg.771

90. 3-oxoacyl-[acyl-carrier-protein] synthase (n-C8:0), EC 2.3.1.41
   H+ + Hexanoyl-ACP (n-C6:0ACP) + Malonyl-[acyl-carrier protein] => 3-Oxooctanoyl-[acyl-carrier protein] + acyl carrier protein + CO2  (cytoplasm)
   Genes: 525325.3.peg.761 and 525325.3.peg.765

91. 3-oxoacyl-[acyl-carrier-protein] reductase (n-C8:0), EC 1.1.1.100
   3-Oxooctanoyl-[acyl-carrier protein] + H+ + NADPH <=> (R)-3-Hydroxyoctanoyl-[acyl-carrier protein] + NADP+  (cytoplasm)
   Genes: 525325.3.peg.7 and 525325.3.peg.764 and 525325.3.peg.8

92. 3-hydroxyacyl-[acyl-carrier-protein] dehydratase (n-C8:0), EC 4.2.1.59
   (R)-3-Hydroxyoctanoyl-[acyl-carrier protein] => H2O + trans-Oct-2-enoyl-[acyl-carrier protein]  (cytoplasm)
   Genes: 525325.3.peg.759 or 525325.3.peg.767

93. enoyl-[acyl-carrier-protein] reductase (NADH) (n-C8:0), EC 1.3.1.9
   H+ + NADH + trans-Oct-2-enoyl-[acyl-carrier protein] => NAD+ + Octanoyl-ACP (n-C8:0ACP)  (cytoplasm)
   Genes: 525325.3.peg.771

94. 3-oxoacyl-[acyl-carrier-protein] synthase (n-C10:0), EC 2.3.1.41
   H+ + Malonyl-[acyl-carrier protein] + Octanoyl-ACP (n-C8:0ACP) => 3-Oxodecanoyl-[acyl-carrier protein] + acyl carrier protein + CO2  (cytoplasm)
   Genes: 525325.3.peg.761 and 525325.3.peg.765

95. 3-oxoacyl-[acyl-carrier-protein] reductase (n-C10:0), EC 1.1.1.100
   3-Oxodecanoyl-[acyl-carrier protein] + H+ + NADPH <=> (R)-3-Hydroxydecanoyl-[acyl-carrier protein] + NADP+  (cytoplasm)
   Genes: 525325.3.peg.7 and 525325.3.peg.764 and 525325.3.peg.8

96. 3-hydroxyacyl-[acyl-carrier-protein] dehydratase (n-C10:0), EC 4.2.1.59
   (R)-3-Hydroxydecanoyl-[acyl-carrier protein] => H2O + trans-Dec-2-enoyl-[acyl-carrier protein]  (cytoplasm)
   Genes: 525325.3.peg.759 or 525325.3.peg.767

97. enoyl-[acyl-carrier-protein] reductase (NADH) (n-C10:0), EC 1.3.1.9
   H+ + NADH + trans-Dec-2-enoyl-[acyl-carrier protein] => Decanoyl-ACP (n-C10:0ACP) + NAD+  (cytoplasm)
   Genes: 525325.3.peg.771

98. 3-oxoacyl-[acyl-carrier-protein] synthase (n-C12:0), EC 2.3.1.41
   Decanoyl-ACP (n-C10:0ACP) + H+ + Malonyl-[acyl-carrier protein] => 3-Oxododecanoyl-[acyl-carrier protein] + acyl carrier protein + CO2  (cytoplasm)
   Genes: 525325.3.peg.761 and 525325.3.peg.765

99. 3-oxoacyl-[acyl-carrier-protein] reductase (n-C12:0), EC 1.1.1.100
   3-Oxododecanoyl-[acyl-carrier protein] + H+ + NADPH <=> (R)-3-Hydroxydodecanoyl-[acyl-carrier protein] + NADP+  (cytoplasm)
   Genes: 525325.3.peg.7 and 525325.3.peg.764 and 525325.3.peg.8

100. 3-hydroxyacyl-[acyl-carrier-protein] dehydratase (n-C12:0), EC 4.2.1.59
   (R)-3-Hydroxydodecanoyl-[acyl-carrier protein] => H2O + trans-Dodec-2-enoyl-[acyl-carrier protein]  (cytoplasm)
   Genes: 525325.3.peg.759 or 525325.3.peg.767

101. enoyl-[acyl-carrier-protein] reductase (NADH) (n-C12:0), EC 1.3.1.9
   H+ + NADH + trans-Dodec-2-enoyl-[acyl-carrier protein] => Dodecanoyl-ACP (n-C12:0ACP) + NAD+  (cytoplasm)
   Genes: 525325.3.peg.771

102. 3-oxoacyl-[acyl-carrier-protein] synthase (n-C14:0), EC 2.3.1.41
   Dodecanoyl-ACP (n-C12:0ACP) + H+ + Malonyl-[acyl-carrier protein] => 3-Oxotetradecanoyl-[acyl-carrier protein] + acyl carrier protein + CO2  (cytoplasm)
   Genes: 525325.3.peg.761 and 525325.3.peg.765

103. 3-oxoacyl-[acyl-carrier-protein] reductase (n-C14:0), EC 1.1.1.100
   3-Oxotetradecanoyl-[acyl-carrier protein] + H+ + NADPH <=> (R)-3-Hydroxytetradecanoyl-[acyl-carrier protein] + NADP+  (cytoplasm)
   Genes: 525325.3.peg.7 and 525325.3.peg.764 and 525325.3.peg.8

104. 3-hydroxyacyl-[acyl-carrier-protein] dehydratase (n-C14:0), EC 4.2.1.59
   (R)-3-Hydroxytetradecanoyl-[acyl-carrier protein] => H2O + trans-Tetradec-2-enoyl-[acyl-carrier protein]  (cytoplasm)
   Genes: 525325.3.peg.759 or 525325.3.peg.767

105. enoyl-[acyl-carrier-protein] reductase (NADH) (n-C14:0), EC 1.3.1.9
   H+ + NADH + trans-Tetradec-2-enoyl-[acyl-carrier protein] => Myristoyl-ACP (n-C14:0ACP) + NAD+  (cytoplasm)
   Genes: 525325.3.peg.771

106. 3-oxoacyl-[acyl-carrier-protein] synthase (n-C16:0), EC 2.3.1.41
   H+ + Malonyl-[acyl-carrier protein] + Myristoyl-ACP (n-C14:0ACP) => 3-Oxohexadecanoyl-[acyl-carrier protein] + acyl carrier protein + CO2  (cytoplasm)
   Genes: 525325.3.peg.761 and 525325.3.peg.765

107. 3-oxoacyl-[acyl-carrier-protein] reductase (n-C16:0), EC 1.1.1.100
   3-Oxohexadecanoyl-[acyl-carrier protein] + H+ + NADPH <=> R-3-hydroxypalmitoyl-[acyl-carrier protein] + NADP+  (cytoplasm)
   Genes: 525325.3.peg.7 and 525325.3.peg.764 and 525325.3.peg.8

108. 3-hydroxyacyl-[acyl-carrier-protein] dehydratase (n-C16:0), EC 4.2.1.59
   R-3-hydroxypalmitoyl-[acyl-carrier protein] => H2O + trans-Hexadec-2-enoyl-[acyl-carrier protein]  (cytoplasm)
   Genes: 525325.3.peg.759 or 525325.3.peg.767

109. enoyl-[acyl-carrier-protein] reductase (NADH) (n-C16:0), EC 1.3.1.9
   H+ + NADH + trans-Hexadec-2-enoyl-[acyl-carrier protein] => NAD+ + Palmitoyl-ACP (n-C16:0ACP)  (cytoplasm)
   Genes: 525325.3.peg.771

110. 3-oxoacyl-[acyl-carrier-protein] synthase (n-C18:0), EC 2.3.1.41
   H+ + Malonyl-[acyl-carrier protein] + Palmitoyl-ACP (n-C16:0ACP) => 3-Oxooctadecanoyl-[acyl-carrier protein] + acyl carrier protein + CO2  (cytoplasm)
   Genes: 525325.3.peg.761 and 525325.3.peg.765

111. 3-oxoacyl-[acyl-carrier-protein] reductase (n-C18:0), EC 1.1.1.100
   3-Oxooctadecanoyl-[acyl-carrier protein] + H+ + NADPH <=> (R)-3-Hydroxyoctadecanoyl-[acyl-carrier protein] + NADP+  (cytoplasm)
   Genes: 525325.3.peg.7 and 525325.3.peg.764 and 525325.3.peg.8

112. 3-hydroxyacyl-[acyl-carrier-protein] dehydratase (n-C18:0), EC 4.2.1.59
   (R)-3-Hydroxyoctadecanoyl-[acyl-carrier protein] => H2O + trans-octadec-2-enoyl-[acyl-carrier protein]  (cytoplasm)
   Genes: 525325.3.peg.759 or 525325.3.peg.767

113. enoyl-[acyl-carrier-protein] reductase (NADH) (n-C18:0), EC 1.3.1.9
   H+ + NADH + trans-octadec-2-enoyl-[acyl-carrier protein] => NAD+ + Octadecanoyl-ACP (n-C18:0ACP)  (cytoplasm)
   Genes: 525325.3.peg.771

Genes: 525325.3.peg.759, 525325.3.peg.767, 525325.3.peg.7, 525325.3.peg.764, 525325.3.peg.8, 525325.3.peg.761, 525325.3.peg.765, 525325.3.peg.771, 525325.3.peg.1007

Subsystem: Fatty acid synthesis